One subsystem of GCA_000020225.1 (dienerlab/2026_strain_course), a genome-scale metabolic model of an organism or community that the file does not name: 4 reactions and 1 gene.

1. 2-iminopropanoate deaminase, EC 3.5.99.10
   H2O + 2-iminiopropanoate -> Pyruvate + NH3  (cytosol)

2. L-serine ammonia-lyase, EC 4.3.1.19
   L-Serine -> Pyruvate + NH3  (cytosol)

3. 5,10-Methylenetetrahydrofolate:glycine hydroxymethyltransferase, EC 2.1.2.1
   H2O + Glycine + 5-10-Methylenetetrahydrofolate <-> L-Serine + Tetrahydrofolate  (cytosol)
   Genes: CP001071_1_1633

4. 5,10-methylenetetrahydromethanopterin:glycine hydroxymethyltransferase, EC 2.1.2.1
   L-Serine + H4MPT -> H2O + Glycine + 5,10-Methylenetetrahydromethanopterin  (cytosol)
   Genes: CP001071_1_1633 Closed in the default model.

Subsystem: glycine betaine degradation I